Model Exported from COBRA Toolbox (emilpaulitz/PCM): MetaCyc:ammonia assimilation cycle II
Organism: an organism or community that the file does not name
4 reactions and 4 genes.

reaction | equation | compartment | EC | gene rule | PMID
Gln synthetase | Adenosine 5-triphosphate + Glutamate + Ammonia → Adenosine 5-diphosphate + Orthophosphate + Glutamine + H+, proton | chloroplast | 6.3.1.2 | ATws_4_5G35650 | -
L-glutamate:ferredoxin oxidoreductase (transaminating) | alpha-Ketoglutarate, 2-Oxoglutarate + Glutamine + 2 H+, proton + 2 Reduced ferredoxin → 2 Glutamate + 2 Oxidized ferredoxin | chloroplast | 1.4.7.1 | ATws_4_2G39800 | -
L-glutamate:ferredoxin oxidoreductase (transaminating) | alpha-Ketoglutarate, 2-Oxoglutarate + Glutamine + 2 H+, proton + 2 Reduced ferredoxin → 2 Glutamate + 2 Oxidized ferredoxin | chloroplast | 1.4.7.1 | ATws_4_5G13010 | -
L-glutamate:ferredoxin oxidoreductase (transaminating) | alpha-Ketoglutarate, 2-Oxoglutarate + Glutamine + 2 H+, proton + 2 Reduced ferredoxin → 2 Glutamate + 2 Oxidized ferredoxin | chloroplast | 1.4.7.1 | ATws_4_5G52030 | -

Genes: ATws_4_5G35650, ATws_4_2G39800, ATws_4_5G13010, ATws_4_5G52030